Nicotinate and nicotinamide metabolism in Saccharomyces cerevisiae S288C
Subsystem of The Consensus Genome-Scale Metabolic Model of Yeast (hongzhonglu/digital_cell_course), a genome-scale metabolic model of Saccharomyces cerevisiae S288C. It holds 11 reactions and 14 genes.

reaction | equation | compartment | EC | gene rule | PMID
r_0765: NAD kinase | ATP + NAD -> ADP + H+ + NADP(+) | cytoplasm | 2.7.1.23, 2.7.1.86 | YEF1 or UTR1 | 15978040
r_0766: NAD kinase | ATP + NAD -> ADP + H+ + NADP(+) | mitochondrion | 2.7.1.23, 2.7.1.86 | YEF1 or UTR1 or POS5 | 15978040
r_0767: NAD nucleosidase nuclear | H2O + NAD -> ADP-ribose + H+ + nicotinamide | nucleus | 3.5.1.- | SIR2 or HST4 or HST1 or HST3 or HST2 | 17482543
r_0771: NADH kinase | ATP + NADH -> ADP + H+ + NADPH | cytoplasm | 2.7.1.23, 2.7.1.86 | YEF1 or UTR1 | 15978040
r_0772: NADH kinase mitochondrial | ATP + NADH -> ADP + H+ + NADPH | mitochondrion | 2.7.1.23, 2.7.1.86 | YEF1 or UTR1 or POS5 | 15978040
r_0774: NAPRtase | ATP + H+ + nicotinate + PRPP -> ADP + diphosphate + nicotinic acid D-ribonucleotide + phosphate | cytoplasm | 6.3.4.21 | NPT1 | -
r_0785: nicotinate-nucleotide adenylyltransferase | ATP + H+ + nicotinic acid D-ribonucleotide -> deamido-NAD(+) + diphosphate | cytoplasm | 2.7.7.1, 2.7.7.18 | NMA2 or NMA1 | 15078171
r_0768: NAD synthase | ATP + deamido-NAD(+) + H2O + L-glutamine -> AMP + diphosphate + H+ + L-glutamate + NAD | cytoplasm | 6.3.5.1 | QNS1 | 12771147
r_0775: NAPRtase | ATP + H+ + nicotinate + PRPP -> ADP + diphosphate + nicotinic acid D-ribonucleotide + phosphate | mitochondrion | 6.3.4.21 | NPT1 | -
r_0786: nicotinate-nucleotide diphosphorylase (carboxylating) | 2 H+ + PRPP + quinolinate -> CO2 + diphosphate + nicotinic acid D-ribonucleotide | cytoplasm | 2.4.2.19 | BNA6 | -
r_0983: ribosylnicotinamide kinase | ATP + nicotinamide riboside -> ADP + H+ + NMN | cytoplasm | 2.7.1.173, 2.7.1.22 | NRK1 | 15137942

Genes: YEF1, UTR1, POS5, SIR2, HST4, HST1, HST3, HST2, QNS1, NPT1, NMA2, NMA1, BNA6, NRK1